Pathway: Propanoate metabolism - Helicobacter pylori Sat464
KEGG pathway hpt00640
Organism: Helicobacter pylori Sat464 (Prokaryotes > Bacteria > Campylobacterota > Helicobacter)
Derived from the reference map by orthology, which does not show that the pathway is active here.
Class: Metabolism > Carbohydrate metabolism

[Reactions]
(Z)-But-2-ene-1,2,3-tricarboxylate <=> (2S,3R)-3-Hydroxybutane-1,2,3-tricarboxylate. (2S,3R)-3-Hydroxybutane-1,2,3-tricarboxylate <=> (Z)-But-2-ene-1,2,3-tricarboxylate + H2O (R04425, EC 4.2.1.99). Catalysed by aconitate hydratase 2 / 2-methylisocitrate dehydratase: HPSAT_02885.
Propanoyl-CoA => 2-Oxobutanoate. 2 Oxidized ferredoxin + 2-Oxobutanoate + CoA <=> 2 Reduced ferredoxin + Propanoyl-CoA + CO2 + 2 H+ (R01199, EC 1.2.7.1). Catalysed by pyruvate ferredoxin oxidoreductase alpha subunit: porA (HPSAT_05315); pyruvate ferredoxin oxidoreductase beta subunit: HPSAT_05320; pyruvate ferredoxin oxidoreductase delta subunit: porD (HPSAT_05310); pyruvate ferredoxin oxidoreductase gamma subunit: HPSAT_05305.
Propanoyl phosphate <=> Propanoyl-CoA. Propanoyl-CoA + Orthophosphate <=> Propanoyl phosphate + CoA (R00921, EC 2.3.1.8). Catalysed by phosphate acetyltransferase: HPSAT_04430.
Propanoate <=> Propanoyl phosphate. ATP + Propanoate <=> ADP + Propanoyl phosphate (R01353, EC 2.7.2.1). Catalysed by acetate kinase: HPSAT_04425.
Acetyl-CoA => Malonyl-CoA. ATP + Acetyl-CoA + HCO3- <=> ADP + Orthophosphate + Malonyl-CoA (R00742, EC 6.4.1.2). Catalysed by acetyl-CoA carboxylase, biotin carboxylase subunit: HPSAT_05175; acetyl-CoA carboxylase carboxyl transferase subunit alpha: HPSAT_04020; acetyl-CoA carboxylase carboxyl transferase subunit beta: HPSAT_04655; acetyl-CoA carboxylase biotin carboxyl carrier protein: HPSAT_05170.

[Compounds on the reference map, across all species]
Acetyl-CoA; Succinate; Thiamin diphosphate; Malonyl-CoA; Succinyl-CoA; beta-Alanine; Propanoyl-CoA; 2-Oxobutanoate; Glycerone phosphate; Propanoate; (S)-Lactate; 3-Oxopropanoate; (S)-Lactaldehyde; Propanal; Acrylic acid; Methylglyoxal; Propane-1,2-diol; (S)-Methylmalonyl-CoA; Propynoate; Lactoyl-CoA; Propenoyl-CoA; 3-Hydroxypropanoate; (R)-Methylmalonyl-CoA; Methylmalonate; 2-Methylcitrate; beta-Alanyl-CoA; Propanoyl phosphate; (Z)-But-2-ene-1,2,3-tricarboxylate; (2S,3R)-3-Hydroxybutane-1,2,3-tricarboxylate; Hydroxyacetone; 3-Hydroxypropionyl-CoA; Propane-1-ol; Propionyladenylate; 2-Hydroxybutanoic acid; 3-Oxopropionyl-CoA; (S)-Methylmalonate semialdehyde; Enzyme N6-(lipoyl)lysine; Enzyme N6-(dihydrolipoyl)lysine; 2-(alpha-Hydroxypropyl)thiamine diphosphate; Enzyme N6-(S-propyldihydrolipoyl)lysine; 2-Methyl-trans-aconitate

[Related pathways]
Glycolysis / Gluconeogenesis; Citrate cycle (TCA cycle); Glycine, serine and threonine metabolism; Cysteine and methionine metabolism; Valine, leucine and isoleucine degradation; beta-Alanine metabolism; Pyruvate metabolism; Pantothenate and CoA biosynthesis
